Reactions with no subsystem in an organism or community that the file does not name (part 2 of 2)
Subsystem of P. vulgatus H1 (complicatedZ/CGP), a genome-scale metabolic model of an organism or community that the file does not name. It holds 192 reactions and 204 genes.

92. 14-methyl-trans-hexa-dec-2-enoyl-ACP:NAD+ oxidoreductase (A-specific) (rxn05438_c0), EC 1.3.1.0
   NADH + H+ + 14-methyl-trans-hexa-dec-2-enoyl-ACP → NAD + 14-methyl-hexa-decanoyl-ACP  (cytosol)
   Genes: LICJLMOO_01073

93. Acetyl-CoA:maltose O-acetyltransferase (rxn01133_c0), EC 2.3.1.79
   Acetyl-CoA + Maltose → CoA + Acetyl-maltose  (cytosol)
   Genes: LICJLMOO_02830 or LICJLMOO_00040

94. aminopeptidase (rxn12643_c0), EC 3.4.13.18
   H2O + Ala-Leu → L-Alanine + L-Leucine  (cytosol)
   Genes: LICJLMOO_02994 or LICJLMOO_02994 or LICJLMOO_02148 or LICJLMOO_02832 or LICJLMOO_00250

95. 15-methyl-3-hydroxy-hexa-decanoyl-ACP hydro-lyase (rxn05406_c0), EC 4.2.1.0
   15-methyl-3-hydroxy-hexa-decanoyl-ACP ⇌ H2O + 15-methyl-trans-hexa-dec-2-enoyl-ACP  (cytosol)
   Genes: LICJLMOO_01144

96. 15-methyl-trans-hexa-dec-2-enoyl-ACP:NAD+ oxidoreductase (A-specific) (rxn05444_c0), EC 1.3.1.0
   NADH + H+ + 15-methyl-trans-hexa-dec-2-enoyl-ACP → NAD + 15-methyl-hexa-decanoyl-ACP  (cytosol)
   Genes: LICJLMOO_01073

97. myristoyl-lipoteichoic acid synthesis (n=24), linked, glucose substituted (rxn10299_c0), EC 2.4.1.52
   24 UDP-glucose + Myristoyllipoteichoic acid (n=24), linked, unsubstituted ⇌ 24 UDP + Myristoyllipoteichoic acid (n=24), linked, glucose substituted  (cytosol)
   Genes: LICJLMOO_02311

98. FACOAL170(anteiso) (rxn05251_c0), EC 6.2.1.3
   ATP + CoA + fa12 → PPi + AMP + fa12coa  (cytosol)
   Genes: LICJLMOO_00014 or LICJLMOO_02951 or LICJLMOO_00505 or LICJLMOO_03201 or LICJLMOO_02548

99. polyphosphate kinase (rxn09176_c0), EC 2.7.4.1
   ATP + Phosphate ⇌ ADP + PPi  (cytosol)
   Genes: LICJLMOO_00542 or LICJLMOO_03539 or LICJLMOO_01941

100. dTDP-6-deoxy-L-mannose:NADP+ 4-oxidoreductase (rxn03269_c0), EC 1.1.1.133
   NADP + GDP-L-rhamnose ⇌ NADPH + H+ + GDP-4-oxo-L-rhamnose  (cytosol)
   Genes: LICJLMOO_01122

101. N-Acetyl-D-glucosamine(anhydrous)N-Acetylmuramyl-tripeptide amidase (rxn08073_c0)
   H2O + N-Acetyl-D-glucosamine(anhydrous)N-Acetylmuramyl-tripeptide ⇌ L-alanine-D-glutamate-meso-2,6-diaminoheptanedioate + N-Acetyl-D-glucosamine(anhydrous)N-Acetylmuramic acid  (cytosol)
   Genes: LICJLMOO_02595 or LICJLMOO_00024

102. anhydrous-N-Acetylmuramyl-tripeptide amidase (rxn08123_c0)
   H2O + 1,6-anhydrous-N-Acetylmuramyl-tripeptide ⇌ L-alanine-D-glutamate-meso-2,6-diaminoheptanedioate + 1,6-anhydrous-N-Acetylmuramate  (cytosol)
   Genes: LICJLMOO_02595 or LICJLMOO_00024

103. anhydrous-N-Acetylmuramyl-tetrapeptide amidase (rxn08124_c0)
   H2O + 1,6-anhydrous-N-Acetylmuramyl-tetrapeptide ⇌ L-alanine-D-glutamate-meso-2,6-diaminoheptanedioate-D-alanine + 1,6-anhydrous-N-Acetylmuramate  (cytosol)
   Genes: LICJLMOO_02595 or LICJLMOO_00024

104. N-Acetyl-D-glucosamine(anhydrous)N-Acetylmuramyl-tetrapeptide amidase (rxn08076_c0)
   H2O + N-Acetyl-D-glucosamine(anhydrous)N-Acetylmuramyl-tetrapeptide ⇌ L-alanine-D-glutamate-meso-2,6-diaminoheptanedioate-D-alanine + N-Acetyl-D-glucosamine(anhydrous)N-Acetylmuramic acid  (cytosol)
   Genes: LICJLMOO_02595 or LICJLMOO_00024

105. isohexadecanoyl-Diacylglycerol kinase (rxn10258_c0), EC 2.7.1.107
   ATP + 1,2-Diisohexadecanoyl-sn-glycerol → ADP + 1,2-diisohexadecanoyl-sn-glycerol 3-phosphate  (cytosol)
   Genes: LICJLMOO_01786

106. isohexadecanoyl-phosphatidate cytidylyltransferase (rxn10225_c0), EC 2.7.7.41
   CTP + 1,2-diisohexadecanoyl-sn-glycerol 3-phosphate → PPi + H+ + CDP-1,2-diisohexadecanoylglycerol  (cytosol)
   Genes: LICJLMOO_01001

107. isohexadecanoyl-CDPdiacylglycerol-serine O-phosphatidyltransferase (rxn10231_c0), EC 2.7.8.8
   L-Serine + CDP-1,2-diisohexadecanoylglycerol → CMP + 2 H+ + Diisohexadecanoylphosphatidylserine  (cytosol)
   Genes: LICJLMOO_00964

108. isohexadecanoyl-phosphatidylserine decarboxylase (rxn10237_c0), EC 4.1.1.65
   2 H+ + Diisohexadecanoylphosphatidylserine → CO2 + Diisohexadecanoylphosphatidylethanolamine  (cytosol)
   Genes: LICJLMOO_00965

109. diacylglycerol kinase (n-C18:0) (rxn08299_c0), EC 2.7.1.107
   ATP + 1,2-Diacyl-sn-glycerol dioctadecanoyl → ADP + 1,2-dioctadecanoyl-sn-glycerol 3-phosphate  (cytosol)
   Genes: LICJLMOO_01786

110. CDP-diacylglycerol synthetase (n-C18:0) (rxn08311_c0), EC 2.7.7.41
   CTP + 1,2-dioctadecanoyl-sn-glycerol 3-phosphate → PPi + H+ + CDP-1,2-dioctadecanoylglycerol  (cytosol)
   Genes: LICJLMOO_01001

111. Phosphatidylserine syntase (n-C18:0) (rxn09210_c0), EC 2.7.8.8
   L-Serine + CDP-1,2-dioctadecanoylglycerol → CMP + 2 H+ + phosphatidylserine dioctadecanoyl  (cytosol)
   Genes: LICJLMOO_00964

112. Phosphatidylserine decarboxylase (n-C18:0) (rxn09202_c0), EC 4.1.1.65
   2 H+ + phosphatidylserine dioctadecanoyl → CO2 + phosphatidylethanolamine dioctadecanoyl  (cytosol)
   Genes: LICJLMOO_00965

113. Adenosine 3',5'-bisphosphate 3'-phosphohydrolase (rxn00137_c0), EC 3.1.3.7
   H2O + Adenosine 3-5-bisphosphate → Phosphate + AMP  (cytosol)
   Genes: LICJLMOO_02431

114. Poly(glycerol-phosphate) alpha-glucosyltransferase (rxn10193_c0), EC 2.4.1.52
   45 UDP-glucose + Prenol-45n teichoic acid ⇌ 45 UDP + Prenol-45n teichoic acid-glucose substituted  (cytosol)
   Genes: LICJLMOO_02311

115. NADH:hydrogen-peroxide oxidoreductase (rxn00066_c0), EC 1.11.1.1
   NADH + H2O2 + H+ → 2 H2O + NAD  (cytosol)
   Genes: LICJLMOO_02872 or LICJLMOO_02873

116. fatty-acid--CoA ligase (hexadecenoate), peroxisomal (rxn09450_c0)
   ATP + CoA + hexadecenoate → PPi + AMP + Hexadecenoyl-CoA  (cytosol)
   Genes: LICJLMOO_00014 or LICJLMOO_02951 or LICJLMOO_00505 or LICJLMOO_03201 or LICJLMOO_02548

117. 1-Deoxy-D-xylulose kinase (rxn08380_c0), EC 2.7.1.-
   ATP + 1-Deoxy-D-xylulose → ADP + H+ + 1-deoxy-D-xylulose5-phosphate  (cytosol)
   Genes: LICJLMOO_02293

118. 1-octadec-7-enoyl-sn-glycerol 3-phosphate O-acyltransferase (n-C18:1) (rxn08089_c0), EC 2.3.1.51
   H+ + Octadecenoyl-ACP + 1-octadec-11-enoyl-sn-glycerol 3-phosphate → ACP + 1,2-dioctadec-11-enoyl-sn-glycerol 3-phosphate  (cytosol)
   Genes: LICJLMOO_01604

119. isoheptadecanoyl-Diacylglycerol kinase (rxn10253_c0), EC 2.7.1.107
   ATP + 1,2-Diisoheptadecanoyl-sn-glycerol ⇌ ADP + 1,2-diisoheptadecanoyl-sn-glycerol 3-phosphate  (cytosol)
   Genes: LICJLMOO_01786

120. isoheptadecanoyl-phosphatidate cytidylyltransferase (rxn10220_c0), EC 2.7.7.41
   CTP + 1,2-diisoheptadecanoyl-sn-glycerol 3-phosphate → PPi + H+ + CDP-1,2-diisoheptadecanoylglycerol  (cytosol)
   Genes: LICJLMOO_01001

121. isoheptadecanoyl-CDPdiacylglycerol-serine O-phosphatidyltransferase (rxn10226_c0), EC 2.7.8.8
   L-Serine + CDP-1,2-diisoheptadecanoylglycerol → CMP + 2 H+ + Diisoheptadecanoylphosphatidylserine  (cytosol)
   Genes: LICJLMOO_00964

122. isoheptadecanoyl-phosphatidylserine decarboxylase (rxn10232_c0), EC 4.1.1.65
   2 H+ + Diisoheptadecanoylphosphatidylserine → CO2 + Diisoheptadecanoylphosphatidylethanolamine  (cytosol)
   Genes: LICJLMOO_00965

123. 3-hydroxyacyl-[acyl-carrier-protein] dehydratase (n-C18:0) (rxn07979_c0), EC 4.2.1.61
   R-3-Hydroxyoctadecanoyl-acyl-carrierprotein- ⇌ H2O + trans-octadec-2-enoyl-[acyl-carrier protein]  (cytosol)
   Genes: LICJLMOO_01144

124. enoyl-[acyl-carrier-protein] reductase (NADH) (n-C18:0) (rxn08396_c0), EC 1.3.1.9
   NADH + H+ + trans-octadec-2-enoyl-[acyl-carrier protein] ⇌ NAD + Octadecanoyl-ACP  (cytosol)
   Genes: LICJLMOO_01073

125. 10-methyl-3-hydroxy-dodecanoyl-ACP hydro-lyase (rxn05373_c0), EC 4.2.1.0
   10-methyl-3-hydroxy-dodecanoyl-ACP ⇌ H2O + 10-methyl-trans-dodec-2-enoyl-ACP  (cytosol)
   Genes: LICJLMOO_01144

126. 10-methyl-trans-dodec-2-enoyl-ACP:NAD+ oxidoreductase (A-specific) (rxn05436_c0), EC 1.3.1.0
   NADH + H+ + 10-methyl-trans-dodec-2-enoyl-ACP → NAD + 10-methyl-dodecanoyl-ACP  (cytosol)
   Genes: LICJLMOO_01073

127. 3-Oxooctodecanoyl-ACP:malonyl-[acyl-carrier-protein] C-acyltransferase (decarboxylating) (rxn05460_c0), EC 2.3.1.0
   hexadecanoyl-acp + Malonyl-acyl-carrierprotein- → CO2 + ACP + 3-Oxooctodecanoyl-ACP  (cytosol)
   Genes: LICJLMOO_00798 or LICJLMOO_00843 or LICJLMOO_00841 or LICJLMOO_00849

128. 3-Hydroxyoctodecanoyl-ACP:NADP+ oxidoreductase (rxn05461_c0), EC 1.1.1.0
   NADPH + H+ + 3-Oxooctodecanoyl-ACP ⇌ NADP + 3-Hydroxyoctodecanoyl-ACP  (cytosol)
   Genes: LICJLMOO_01865 or LICJLMOO_00266

129. trans-Octodec-2-enoyl-ACP hydro-lyase (rxn05462_c0), EC 4.2.1.0
   3-Hydroxyoctodecanoyl-ACP ⇌ H2O + trans-Octodec-2-enoyl-ACP  (cytosol)
   Genes: LICJLMOO_01144

130. anteisopentadecanoyl-Diacylglycerol kinase (rxn10257_c0), EC 2.7.1.107
   ATP + 1,2-Dianteisopentadecanoyl-sn-glycerol ⇌ ADP + 1,2-dianteisopentadecanoyl-sn-glycerol 3-phosphate  (cytosol)
   Genes: LICJLMOO_01786

131. anteisopentadecanoyl-phosphatidate cytidylyltransferase (rxn10224_c0), EC 2.7.7.41
   CTP + 1,2-dianteisopentadecanoyl-sn-glycerol 3-phosphate → PPi + H+ + CDP-1,2-dianteisopentadecanoylglycerol  (cytosol)
   Genes: LICJLMOO_01001

132. anteisopentadecanoyl-CDPdiacylglycerol-serine O-phosphatidyltransferase (rxn10230_c0), EC 2.7.8.8
   L-Serine + CDP-1,2-dianteisopentadecanoylglycerol → CMP + 2 H+ + Dianteisopentadecanoylphosphatidylserine  (cytosol)
   Genes: LICJLMOO_00964

133. anteisopentadecanoyl-phosphatidylserine decarboxylase (rxn10236_c0), EC 4.1.1.65
   2 H+ + Dianteisopentadecanoylphosphatidylserine → CO2 + Dianteisopentadecanoylphosphatidylethanolamine  (cytosol)
   Genes: LICJLMOO_00965

134. FACOAL140(ISO) (rxn05247_c0), EC 6.2.1.3
   ATP + CoA + fa1 → PPi + AMP + fa1coa  (cytosol)
   Genes: LICJLMOO_00014 or LICJLMOO_02951 or LICJLMOO_00505 or LICJLMOO_03201 or LICJLMOO_02548

135. isotetradecanoyl-lipoteichoic acid synthesis (n=24), linked, glucose substituted (rxn10303_c0), EC 2.4.1.52
   24 UDP-glucose + Isotetradecanoyllipoteichoic acid (n=24), linked, unsubstituted ⇌ 24 UDP + Isotetradecanoyllipoteichoic acid (n=24), linked, glucose substituted  (cytosol)
   Genes: LICJLMOO_02311

136. 9-methyl-trans-dec-2-enoyl-ACP:NAD+ oxidoreductase (A-specific) (rxn05441_c0), EC 1.3.1.0
   NADH + H+ + 9-methyl-trans-dec-2-enoyl-ACP → NAD + 9-methyl-decanoyl-ACP  (cytosol)
   Genes: LICJLMOO_01073

137. 4-methyl-trans-pent-2-enoyl-ACP:NAD+ oxidoreductase (A-specific) (rxn05445_c0), EC 1.3.1.0
   NADH + H+ + 4-methyl-trans-pent-2-enoyl-ACP → NAD + 4-methyl-pentanoyl-ACP  (cytosol)
   Genes: LICJLMOO_01073

138. 12-methyl-trans-tridec-2-enoyl-ACP:NAD+ oxidoreductase (A-specific) (rxn05449_c0), EC 1.3.1.0
   NADH + H+ + 12-methyl-trans-tridec-2-enoyl-ACP → NAD + 12-methyl-tridecanoyl-ACP  (cytosol)
   Genes: LICJLMOO_01073

139. Glycerone phosphate phosphohydrolase (alkaline optimum) (rxn00743_c0), EC 3.1.3.1, 3.1.3.2
   H2O + Glycerone-phosphate → Phosphate + Glycerone  (cytosol)
   Genes: LICJLMOO_03192 or LICJLMOO_01709

140. FACOAL170(ISO) (rxn05252_c0), EC 6.2.1.3
   ATP + CoA + fa11 → PPi + AMP + fa11coa  (cytosol)
   Genes: LICJLMOO_00014 or LICJLMOO_02951 or LICJLMOO_00505 or LICJLMOO_03201 or LICJLMOO_02548

141. 4-methyl-3-hydroxy-hexanoyl-ACP hydro-lyase (rxn05361_c0), EC 4.2.1.0
   4-methyl-3-hydroxy-hexanoyl-ACP ⇌ H2O + 4-methyl-trans-hex-2-enoyl-ACP  (cytosol)
   Genes: LICJLMOO_01144

142. 4-methyl-trans-hex-2-enoyl-ACP:NAD+ oxidoreductase (A-specific) (rxn05433_c0), EC 1.3.1.0
   NADH + H+ + 4-methyl-trans-hex-2-enoyl-ACP → NAD + 4-methyl-hexanoyl-ACP  (cytosol)
   Genes: LICJLMOO_01073

143. isohexadecanoyl-lipoteichoic acid synthesis (n=24), linked, glucose substituted (rxn10306_c0), EC 2.4.1.52
   24 UDP-glucose + Isohexadecanoyllipoteichoic acid (n=24), linked, unsubstituted ⇌ 24 UDP + Isohexadecanoyllipoteichoic acid (n=24), linked, glucose substituted  (cytosol)
   Genes: LICJLMOO_02311

144. FACOAL150(ISO) (rxn05249_c0), EC 6.2.1.3
   ATP + CoA + fa3 → PPi + AMP + fa3coa  (cytosol)
   Genes: LICJLMOO_00014 or LICJLMOO_02951 or LICJLMOO_00505 or LICJLMOO_03201 or LICJLMOO_02548

145. Dihydrolipoamide:NAD+ oxidoreductase (rxn01241_c0), EC 1.8.1.4
   NAD + Dihydrolipoamide ⇌ NADH + H+ + Lipoamide  (cytosol)
   Genes: LICJLMOO_02658

146. murein D,D-endopeptidase (murein4px4px4p) (periplasm) (rxn08898_c0)
   H2O + three disacharide linked murein units (tetrapeptide crosslinked tetrapeptide (A2pm->D-ala) & tetrapeptide corsslinked tetrapeptide (A2pm->D-ala)) (middle of chain) ⇌ three disacharide linked murein units (tetrapeptide crosslinked tetrapeptide (A2pm->D-ala), one uncrosslinked tetrapaptide) (middle of chain)  (cytosol)
   Genes: LICJLMOO_02657

147. diacylglycerol kinase (n-C12:0) (rxn08294_c0), EC 2.7.1.107
   ATP + 1,2-Diacyl-sn-glycerol didodecanoyl → ADP + 1,2-didodecanoyl-sn-glycerol 3-phosphate  (cytosol)
   Genes: LICJLMOO_01786

148. CDP-diacylglycerol synthetase (n-C12:0) (rxn08306_c0), EC 2.7.7.41
   CTP + 1,2-didodecanoyl-sn-glycerol 3-phosphate → PPi + H+ + CDP-1,2-didodecanoylglycerol  (cytosol)
   Genes: LICJLMOO_01001

149. Phosphatidylserine syntase (n-C12:0) (rxn09205_c0), EC 2.7.8.8
   L-Serine + CDP-1,2-didodecanoylglycerol → CMP + 2 H+ + phosphatidylserine didodecanoyl  (cytosol)
   Genes: LICJLMOO_00964

150. Phosphatidylserine decarboxylase (n-C12:0) (rxn09197_c0), EC 4.1.1.65
   2 H+ + phosphatidylserine didodecanoyl → CO2 + phosphatidylethanolamine didodecanoyl  (cytosol)
   Genes: LICJLMOO_00965

151. glycerol-3-phosphate acyltransferase (C16:0) (rxn08549_c0), EC 2.3.1.15
   2 H+ + Glycerol-3-phosphate + Palmitoyl-ACP → ACP + 1-hexadecanoyl-sn-glycerol 3-phosphate  (cytosol)
   Genes: LICJLMOO_00842 or LICJLMOO_00797 or LICJLMOO_00848

152. 8-methyl-trans-non-2-enoyl-ACP:NAD+ oxidoreductase (A-specific) (rxn05447_c0), EC 1.3.1.0
   NADH + H+ + 8-methyl-trans-non-2-enoyl-ACP → NAD + 8-methyl-nonanoyl-ACP  (cytosol)
   Genes: LICJLMOO_01073

153. Undecaprenyl-diphospho-N-acetylmuramoyl-(N-acetylglucosamine)- (rxn03409_c0), EC 6.3.1.2
   ATP + NH3 + Undecaprenyl-diphospho-N-acetylmuramoyl--N-acetylglucosamine-L-ala-D-glu-meso-2-6-diaminopimeloyl-D-ala-D-ala → ADP + Phosphate + H+ + Undecaprenyl-diphospho-N-acetylmuramoyl-(N-acetylglucosamine)-L-alanyl-D-glutaminyl-meso-2,6-diaminopimeloyl-D-alanyl-D-alanine  (cytosol)
   Genes: LICJLMOO_03514

154. 1,4-alpha-glucan-branching enzyme (rxn05740_c0)
   Phosphate + Glycogen ⇌ Glucose-1-phosphate + glycogen(n-1)  (cytosol)
   Genes: LICJLMOO_03535 or LICJLMOO_03811

155. Maltodextrin phosphorylase (maltopentaose) (rxn08941_c0)
   Phosphate + Maltopentaose ⇌ Glucose-1-phosphate + Maltotetraose  (cytosol)
   Genes: LICJLMOO_03535 or LICJLMOO_03811

156. Maltodextrin phosphorylase (maltohexaose) (rxn08942_c0)
   Phosphate + Maltohexaose ⇌ Glucose-1-phosphate + Maltopentaose  (cytosol)
   Genes: LICJLMOO_03535 or LICJLMOO_03811

157. 3-hydroxyacyl-[acyl-carrier-protein] dehydratase (n-C14:1) (rxn07977_c0), EC 4.2.1.61
   (R)-3-hydroxy-cis-myristol-7-eoyl-[acyl-carrier protein] ⇌ H2O + trans-3-cis-7-myristoleoyl-[acyl-carrier protein]  (cytosol)
   Genes: LICJLMOO_01144

158. Nomega,Nomega'-dimethyl-L-arginine dimethylamidohydrolase (rxn01819_c0), EC 3.5.3.18
   H2O + NG,NG-Dimethyl-L-arginine → Citrulline + (CH3)2NH  (cytosol)
   Genes: LICJLMOO_01579

159. Acetamide amidohydrolase (rxn00231_c0), EC 3.5.1.4
   H2O + Acetamide → NH3 + Acetate  (cytosol)
   Genes: LICJLMOO_03748 or LICJLMOO_01359

160. stearoyl-lipoteichoic acid synthesis (n=24), linked, glucose substituted (rxn10300_c0), EC 2.4.1.52
   24 UDP-glucose + Stearoyllipoteichoic acid (n=24), linked, unsubstituted ⇌ 24 UDP + Stearoyllipoteichoic acid (n=24), linked, glucose substituted  (cytosol)
   Genes: LICJLMOO_02311

161. protein-dithiol:NADP+ oxidoreductase (rxn06526_c0), EC 1.8.1.8
   NADP + Protein dithiol ⇌ NADPH + H+ + Protein disulfide  (cytosol)
   Genes: LICJLMOO_01516

162. Cystathionine L-homocysteine-lyase (deaminating) (rxn00950_c0), EC 4.4.1.8
   H2O + Cystathionine → NH3 + Pyruvate + Homocysteine  (cytosol)
   Genes: LICJLMOO_00036 or LICJLMOO_01491

163. UTP:pyruvate 2-O-phosphotransferase (rxn00460_c0), EC 2.7.1.40
   Pyruvate + UTP → UDP + Phosphoenolpyruvate + H+  (cytosol)
   Genes: LICJLMOO_00913

164. pyruvate ferredoxin oxidoreductase (rxn05938_c0), EC 1.2.7.1
   CO2 + Acetyl-CoA + H+ + Reducedferredoxin ⇌ CoA + Pyruvate + Oxidizedferredoxin  (cytosol)
   Genes: LICJLMOO_03076

165. CTP:pyruvate 2-O-phosphotransferase (rxn00411_c0), EC 2.7.1.40
   Pyruvate + CTP → Phosphoenolpyruvate + H+ + CDP  (cytosol)
   Genes: LICJLMOO_00913

166. 3-(indol-3-yl)pyruvate:ferredoxin oxidoreductase (decarboxylating,CoA-indole-acetylating) (rxn07193_c0), EC 1.2.7.8
   CoA + Indolepyruvate + Oxidizedferredoxin ⇌ CO2 + S-2-(Indol-3-yl)acetyl-CoA + Reducedferredoxin  (cytosol)
   Genes: LICJLMOO_01358 or LICJLMOO_01357

167. 4-amino-2-methyl-5-phosphomethylpyrimidine synthetase (rxn08131_c0)
   H2O + NAD + AIR ⇌ NADH + 2 Formate + 4 H+ + 4-Amino-5-phosphomethyl-2-methylpyrimidine  (cytosol)
   Genes: LICJLMOO_03667

168. Cobalt-precorrin-2 C(20)-methyltransferase (rxn04046_c0), EC 2.1.1.151
   S-Adenosyl-L-methionine + 2 H+ + Cobalt-precorrin 2 ⇌ S-Adenosyl-homocysteine + Cobalt-precorrin 3  (cytosol)
   Genes: LICJLMOO_02737

169. isotetradecanoyl-Diacylglycerol kinase (rxn10255_c0), EC 2.7.1.107
   ATP + 1,2-Diisotetradecanoyl-sn-glycerol ⇌ ADP + 1,2-diisotetradecanoyl-sn-glycerol 3-phosphate  (cytosol)
   Genes: LICJLMOO_01786

170. isotetradecanoyl-phosphatidate cytidylyltransferase (rxn10222_c0), EC 2.7.7.41
   CTP + 1,2-diisotetradecanoyl-sn-glycerol 3-phosphate → PPi + H+ + CDP-1,2-diisotetradecanoylglycerol  (cytosol)
   Genes: LICJLMOO_01001

171. isotetradecanoyl-CDPdiacylglycerol-serine O-phosphatidyltransferase (rxn10228_c0), EC 2.7.8.8
   L-Serine + CDP-1,2-diisotetradecanoylglycerol → CMP + 2 H+ + Diisotetradecanoylphosphatidylserine  (cytosol)
   Genes: LICJLMOO_00964

172. isotetradecanoyl-phosphatidylserine decarboxylase (rxn10234_c0), EC 4.1.1.65
   2 H+ + Diisotetradecanoylphosphatidylserine → CO2 + Diisotetradecanoylphosphatidylethanolamine  (cytosol)
   Genes: LICJLMOO_00965

173. polyphosphate kinase (rxn00104_c0), EC 2.7.4.1
   ATP + PPi + H+ ⇌ ADP + Triphosphate  (cytosol)
   Genes: LICJLMOO_00542 or LICJLMOO_03539 or LICJLMOO_01941

174. adenylate kinase (Inorganic triphosphate) (rxn10052_c0)
   AMP + Triphosphate ⇌ ADP + PPi  (cytosol)
   Genes: LICJLMOO_03831

175. rxn42230_c0, EC 2.5.1.17
   2 ATP + Reduced-Flavoproteins + 2 Cbi(II) ⇌ 3 H+ + 2 Triphosphate + 2 Adenosyl cobinamide + Oxidized-Flavoproteins  (cytosol)
   Genes: LICJLMOO_03217 or LICJLMOO_03683 or LICJLMOO_03683

176. fatty-acid--CoA ligase (octadecenoate) (rxn09448_c0)
   ATP + CoA + octadecenoate → PPi + AMP + Octadecenoyl-CoA  (cytosol)
   Genes: LICJLMOO_00014 or LICJLMOO_02951 or LICJLMOO_00505 or LICJLMOO_03201 or LICJLMOO_02548

177. Nucleoside triphosphate pyrophosphorylase (dttp) (rxn09014_c0), EC 3.6.1.-
   H2O + TTP → PPi + 2 H+ + dTMP  (cytosol)
   Genes: LICJLMOO_01717

178. diacylglycerol kinase (n-C14:0) (rxn08295_c0), EC 2.7.1.107
   ATP + 1,2-Diacyl-sn-glycerol ditetradecanoyl → ADP + 1,2-ditetradecanoyl-sn-glycerol 3-phosphate  (cytosol)
   Genes: LICJLMOO_01786

179. (S)-2-Aceto-2-hydroxybutanoate pyruvate-lyase (carboxylating) (rxn03194_c0), EC 2.2.1.6
   2-Oxobutyrate + 2-Hydroxyethyl-ThPP ⇌ TPP + 2-Aceto-2-hydroxybutanoate  (cytosol)
   Genes: LICJLMOO_01698 and LICJLMOO_01697

180. 4-(phosphonooxy)threonine:NAD oxidoreductase (rxn11663_c0), EC 1.1.1.262
   NAD + 4-(Phosphonooxy)-threonine → NADH + CO2 + 3-Amino-2-oxopropyl phosphate  (cytosol)
   Genes: LICJLMOO_01743

181. diacylglycerol kinase (n-C16:1) (rxn08298_c0), EC 2.7.1.107
   ATP + 1,2-Diacyl-sn-glycerol dihexadec-9-enoyl → ADP + 1,2-dihexadec-9-enoyl-sn-glycerol 3-phosphate  (cytosol)
   Genes: LICJLMOO_01786

182. CDP-diacylglycerol synthetase (n-C16:1) (rxn08310_c0), EC 2.7.7.41
   CTP + 1,2-dihexadec-9-enoyl-sn-glycerol 3-phosphate → PPi + H+ + CDP-1,2-dihexadec-9-enoylglycerol  (cytosol)
   Genes: LICJLMOO_01001

183. Phosphatidylserine syntase (n-C16:1) (rxn09209_c0), EC 2.7.8.8
   L-Serine + CDP-1,2-dihexadec-9-enoylglycerol → CMP + 2 H+ + phosphatidylserine dihexadec-9-enoyl  (cytosol)
   Genes: LICJLMOO_00964

184. Phosphatidylserine decarboxylase (n-C16:1) (rxn09201_c0), EC 4.1.1.65
   2 H+ + phosphatidylserine dihexadec-9-enoyl → CO2 + phosphatidylethanolamine dihexadec-9enoyl  (cytosol)
   Genes: LICJLMOO_00965

185. rxn04132 (rxn04132_c0)
   H2O + 5-Hydroxyisourate → CO2 + H+ + (R)-Allantoin  (cytosol)

186. rxn04133 (rxn04133_c0)
   H2O + 5-Hydroxyisourate → CO2 + H+ + Allantoin  (cytosol)

187. RXN-13329 (rxn23589_c0)
   NH3 + Glyoxalate → H2O + Iminoglycine  (cytosol)

188. enterobactin Fe(III) binding (spontaneous) (rxn08502_e0)
   Enterobactin + fe3 → Fe-enterochlin  (extracellular)

189. DNA synthesis (rxn05294_c0)
   0.516638 dATP + 0.516638 dGTP + 0.516638 dCTP + 0.516638 TTP → DNA + 2.06655 PPi  (cytosol)
   Genes: (LICJLMOO_00656 and LICJLMOO_00022 and LICJLMOO_00120 and LICJLMOO_00966 and LICJLMOO_00716 and LICJLMOO_03214 and LICJLMOO_02048 and LICJLMOO_03824 and LICJLMOO_01852 and LICJLMOO_01472 and LICJLMOO_01598) or LICJLMOO_02531

190. mRNA synthesis (rxn05295_c0)
   0.524496 ATP + 0.644609 GTP + 0.400378 CTP + 0.432409 UTP → mRNA + 2.00189 PPi  (cytosol)
   Genes: (LICJLMOO_00222 or LICJLMOO_00223) and LICJLMOO_02064 and LICJLMOO_00799 and LICJLMOO_01762 and LICJLMOO_00256 and (LICJLMOO_00222 or LICJLMOO_00223) and LICJLMOO_00676 and LICJLMOO_02646

191. biotin-carboxyl-carrier-protein:carbon-dioxide ligase (ADP-forming) (rxn06672_c0), EC 6.3.4.14
   ATP + H2CO3 + Holo-[carboxylase] → ADP + Phosphate + H+ + Carboxybiotin-carboxyl-carrier protein  (cytosol)
   Genes: LICJLMOO_03997 and LICJLMOO_03998

192. Acetyl-CoA:carbon-dioxide ligase (ADP-forming) (rxn06673_c0), EC 6.4.1.2
   Acetyl-CoA + Carboxybiotin-carboxyl-carrier protein → Malonyl-CoA + Holo-[carboxylase]  (cytosol)
   Genes: (LICJLMOO_02762 or LICJLMOO_03220) and (LICJLMOO_02762 or LICJLMOO_03220)